One subsystem of Path2Models BMID000000141913, a genome-scale metabolic model of Leuconostoc mesenteroides subsp. mesenteroides (strain ATCC 8293 / NCDO 523): 9 reactions and 10 genes.
The model assigns no subsystems; reactions are grouped by the KEGG pathway of their KEGG reaction, so a group may be only a fragment of its pathway. Arrows are two-way because the pipeline did not curate directions.

1. Hydrogen selenide:NADP+ oxidoreductase, EC 1.8.1.2, 1.8.1.9
   2 H(+) + 3 H2O + 3 NADP(+) + hydrogen selenide <=> 5 H(+) + selenous acid + 3 NADPH  (intracellular)
   Genes: LEUM_RS01435 [LEUM_0297] or trxB [LEUM_0600] or LEUM_RS07090 [LEUM_1451]

2. Selenomethionine:tRNAMet ligase (AMP-forming), EC 6.1.1.10
   diphosphate(3-) + AMP + Sem-tRNA(Met) <=> L-selenomethionine + ATP + tRNA(Met)  (intracellular)
   Genes: metG [LEUM_0300]

3. 5-methyltetrahydropteroyltri-L-glutamate:L-selenohomocysteine Se-methyltransferase, EC 2.1.1.13, 2.1.1.14
   5 H(+) + L-selenomethionine + tetrahydropteroyltri-L-glutamate(4-) <=> 5 H(+) + selenohomocysteine + 5-methyltetrahydropteroyltri-L-glutamate(4-)  (intracellular)
   Genes: metE [LEUM_1794]

4. Selenocystathionine L-homocysteine-lyase (deaminating), EC 4.4.1.8
   2 H(+) + NH4(+) + pyruvate + selenohomocysteine <=> 2 H(+) + L-selenocystathionine + H2O  (intracellular)
   Genes: LEUM_RS06290 [LEUM_1288] or LEUM_RS08785 [LEUM_1804]

5. O-phosphorylhomoserine:selenocysteine Se-(3-amino-3-carboxypropyl)transferase, EC 2.5.1.-, 2.5.1.48
   H(+) + O-phosphonato-L-homoserine(2-) + L-selenocysteine zwitterion <=> H(+) + L-selenocystathionine + phosphate  (intracellular)
   Genes: LEUM_RS06040 [LEUM_1237] or LEUM_RS08790 [LEUM_1805]

6. O4-succinyl-L-homoserine:L-selenocysteine Se-(3-amino-3-carboxypropyl)transferase, EC 2.5.1.48
   H(+) + L-selenocystathionine + succinate(2-) <=> L-selenocysteine zwitterion + O-succinyl-L-homoserinate(1-)  (intracellular)
   Genes: LEUM_RS06040 [LEUM_1237] or LEUM_RS08790 [LEUM_1805]

7. L-selenocysteine selenide-lyase (L-alanine-forming), EC 4.4.1.16
   H(+) + L-alanine zwitterion + an oxidized electron acceptor + hydrogen selenide <=> AH2 + L-selenocysteine zwitterion  (intracellular)
   Genes: LEUM_RS09910 [LEUM_2036]

8. Se-methyl-L-selenocysteine methaneselenol-lyase (deaminating; pyruvate-forming), EC 4.4.1.16
   H2O + Se-methyl-L-selenocysteine zwitterion <=> NH4(+) + pyruvate + methylselenol  (intracellular)
   Genes: LEUM_RS09910 [LEUM_2036]

9. methaneselenol:NADP+ oxidoreductase, EC 1.8.1.9
   2 H2O + 2 NADP(+) + methylselenol <=> 2 H(+) + Methylselenic acid + 2 NADPH  (intracellular)
   Genes: LEUM_RS01435 [LEUM_0297] or trxB [LEUM_0600] or LEUM_RS07090 [LEUM_1451]

Genes: LEUM_RS01435, trxB, LEUM_RS07090, metG, LEUM_RS06040, LEUM_RS08790, LEUM_RS09910, LEUM_RS06290, LEUM_RS08785, metE

Subsystem: Selenocompound metabolism